One subsystem of Esicyc (sthiele/pyasp), a genome-scale metabolic model of an organism or community that the file does not name: 3 reactions.
The model file names no subsystems; reactions are grouped by the subsystem or pathway that their identifiers have in BiGG, VMH, KEGG or MetaCyc, so a group may be only a fragment of its pathway.

- GDP-alpha-D-mannose: C16H23N5O16P2 + 2 NAD+: C21H26N7O14P2 + H2O: H2O <=> 3 H+: H + GDP-mannuronate: C16H20N5O17P2 + 2 NADH: C21H27N7O14P2 in the CCO-CYTOSOL. GDP-D-mannose:NAD+ 6-oxidoreductase, no gene assigned.
- GDP-mannuronate: C16H20N5O17P2 + GDP-guluronate: C16H24N5O17P2 <=> alginate: C14H20O13 in the CCO-CYTOSOL. RXN-9839, no gene assigned.
- alginate: C14H20O13 + GDP-mannuronate: C16H20N5O17P2 <=> H+: H + (alginate)n+1: C20H27O19 + GDP: C10H12N5O11P2 in the CCO-CYTOSOL. GDP-D-mannuronate:alginate D-mannuronyltransferase, no gene assigned.

Subsystem: alginate biosynthesis I (algal)